Terpenoid backbone biosynthesis in Capnocytophaga sputigena
Subsystem of 1019.4 (emmamglass/ProbioticsAndWomensHealth), a genome-scale metabolic model of Capnocytophaga sputigena. It holds 10 reactions and 7 genes.
The model file names no subsystems; reactions are grouped by the subsystem or pathway that their identifiers have in BiGG, VMH, KEGG or MetaCyc, so a group may be only a fragment of its pathway.
Identifiers like piv:NCTC13079_00754 are KEGG genes, often of other species, which seem to stand in for this genome's matching genes.

reaction | equation | compartment | EC | gene rule | PMID
rxn26481_c: (E)-4-hydroxy-3-methylbut-2-en-1-yl diphosphate reductase | 1-Hydroxy-2-methyl-2-butenyl 4-diphosphate + NADH + H+ → DMAPP + H2O + NAD | cytosol | 1.17.1.2 | piv:NCTC13079_00754 | -
rxn38135_c: (2E,6E)-farnesyl diphosphate synthetase | Isopentenyldiphosphate + DMAPP → PPi + H+ + Geranyldiphosphate | cytosol | 2.5.1.1 | cspu:CGC55_03700 | -
rxn38104_c: (2E,6E)-farnesyl diphosphate synthase | Geranyldiphosphate + Isopentenyldiphosphate → Farnesyldiphosphate + PPi + H+ | cytosol | 2.5.1.10 | cspu:CGC55_03700 | -
rxn38099_c: Trans,Trans-Farnesyl-Diphosphate:Isopentenyl-Diphosphate Farnesyltranstransferase | Isopentenyldiphosphate + Farnesyldiphosphate → Geranylgeranyl diphosphate + PPi + H+ | cytosol | 2.5.1.29 | cspu:CGC55_03700 | -
rxn09037_c: (2E,6E)-Farnesyl-Diphosphate:Isopentenyl-Diphosphate Farnesyltranstransferase (Adding 5 Isopentenyl Units) | 5 Isopentenyldiphosphate + Farnesyldiphosphate → 5 PPi + 5 H+ + Farnesylfarnesylgeraniol | cytosol | 2.5.1.90 | cspu:CGC55_03585 | -
rxn19936_c: Isopentenylpyrophosphate Isomerase | Isopentenyldiphosphate ⇌ DMAPP | cytosol | 5.3.3.2 | cspu:CGC55_01370 | -
rxn19956_c: (E)-4-hydroxy-3-methylbut-2-en-1-yl diphosphate reductase | NADPH + H+ + 1-Hydroxy-2-methyl-2-butenyl 4-diphosphate → Isopentenyldiphosphate + H2O + NADP | cytosol | 1.17.1.2 | piv:NCTC13079_00754 | -
rxn32376_c: Di-Trans,Poly-Cis-Decaprenyl-Diphosphate:Isopentenyl-Diphosphate | trans,trans,cis-Geranylgeranyl diphosphate + 7 Isopentenyldiphosphate → Bactoprenyl diphosphate + 7 PPi + 7 H+ | cytosol | 2.5.1.31 | cspu:CGC55_04180 | -
rxn37685_c: Hydroxymethylglutaryl-Coa Reductase | Mevalonic acid + 2 NAD + CoA ⇌ HMG-CoA + 2 NADH + 2 H+ | cytosol | 1.1.1.88 | capn:CBG49_00155 | -
rxn00829_c: Atp:(R)-5-Diphosphomevalonate Carboxy-Lyase (Adding Atp; Isopentenyl-Diphosphate-Forming) | 5-diphosphomevalonate + ATP → Isopentenyldiphosphate + ADP + Phosphate + CO2 | cytosol | 4.1.1.33 | cspu:CGC55_07735 | -

Genes: piv:NCTC13079_00754, cspu:CGC55_03700, cspu:CGC55_04180, capn:CBG49_00155, cspu:CGC55_01370, cspu:CGC55_03585, cspu:CGC55_07735